Pathway: Fatty acid biosynthesis - Chlamydia trachomatis J/6276tet1
KEGG pathway ctjt00061
Organism: Chlamydia trachomatis J/6276tet1 (Prokaryotes > Bacteria > Chlamydiota > Chlamydia)
Genes are placed on KEGG's reference pathway by orthology. The organism may not use every step.
Class: Metabolism > Lipid metabolism

[Fatty acid biosynthesis, elongation (module M00083, complete in this genome)]
Step 1: Acetyl-[acyl-carrier protein] + Malonyl-[acyl-carrier protein] => Acetoacetyl-[acp]. Acetyl-[acyl-carrier protein] + Malonyl-[acyl-carrier protein] <=> Acetoacetyl-[acp] + CO2 + Acyl-carrier protein (R04355, EC 2.3.1.179). Catalysed by 3-oxoacyl-[acyl-carrier-protein] synthase II: CTJTET1_04275.
Step 2: Acetoacetyl-[acp] <=> (3R)-3-Hydroxybutanoyl-[acyl-carrier protein]. (3R)-3-Hydroxybutanoyl-[acyl-carrier protein] + NADP+ <=> Acetoacetyl-[acp] + NADPH + H+ (R04533, EC 1.1.1.100). Catalysed by 3-oxoacyl-[acyl-carrier protein] reductase: fabG (CTJTET1_01235).
Step 3: (3R)-3-Hydroxybutanoyl-[acyl-carrier protein] <=> But-2-enoyl-[acyl-carrier protein]. (3R)-3-Hydroxybutanoyl-[acyl-carrier protein] <=> But-2-enoyl-[acyl-carrier protein] + H2O (R04428, EC 4.2.1.59). Catalysed by 3-hydroxyacyl-[acyl-carrier-protein] dehydratase: fabZ (CTJTET1_02825).
Step 4: But-2-enoyl-[acyl-carrier protein] <=> Butyryl-[acp]. Butyryl-[acp] + NAD+ <=> But-2-enoyl-[acyl-carrier protein] + NADH + H+ (R04429, EC 1.3.1.9). Catalysed by enoyl-[acyl-carrier protein] reductase I: CTJTET1_00545. Alternatively: Butyryl-[acp] + NADP+ <=> But-2-enoyl-[acyl-carrier protein] + NADPH + H+ (R04430, EC 1.3.1.10). Catalysed by enoyl-[acyl-carrier protein] reductase I: CTJTET1_00545.
Step 5: Butyryl-[acp] + Malonyl-[acyl-carrier protein] => 3-Oxohexanoyl-[acp]. Butyryl-[acp] + Malonyl-[acyl-carrier protein] <=> 3-Oxohexanoyl-[acp] + CO2 + Acyl-carrier protein (R04952, EC 2.3.1.179). Catalysed by 3-oxoacyl-[acyl-carrier-protein] synthase II: CTJTET1_04275.
Step 6: 3-Oxohexanoyl-[acp] <=> (3R)-3-Hydroxyhexanoyl-[acyl-carrier protein]. (3R)-3-Hydroxyhexanoyl-[acyl-carrier protein] + NADP+ <=> 3-Oxohexanoyl-[acp] + NADPH + H+ (R04953, EC 1.1.1.100). Catalysed by 3-oxoacyl-[acyl-carrier protein] reductase: fabG.
Step 7: (3R)-3-Hydroxyhexanoyl-[acyl-carrier protein] <=> trans-Hex-2-enoyl-[acp]. (3R)-3-Hydroxyhexanoyl-[acyl-carrier protein] <=> trans-Hex-2-enoyl-[acp] + H2O (R04954, EC 4.2.1.59). Catalysed by 3-hydroxyacyl-[acyl-carrier-protein] dehydratase: fabZ.
Step 8: trans-Hex-2-enoyl-[acp] <=> Hexanoyl-[acp]. Hexanoyl-[acp] + NAD+ <=> trans-Hex-2-enoyl-[acp] + NADH + H+ (R04955, EC 1.3.1.9). Catalysed by enoyl-[acyl-carrier protein] reductase I: CTJTET1_00545. Alternatively: Hexanoyl-[acp] + NADP+ <=> trans-Hex-2-enoyl-[acp] + NADPH + H+ (R04956, EC 1.3.1.10). Catalysed by enoyl-[acyl-carrier protein] reductase I: CTJTET1_00545.
Step 9: Hexanoyl-[acp] + Malonyl-[acyl-carrier protein] => 3-Oxooctanoyl-[acp]. Hexanoyl-[acp] + Malonyl-[acyl-carrier protein] <=> 3-Oxooctanoyl-[acp] + CO2 + Acyl-carrier protein (R04957, EC 2.3.1.179). Catalysed by 3-oxoacyl-[acyl-carrier-protein] synthase II: CTJTET1_04275.
Step 10: 3-Oxooctanoyl-[acp] <=> (3R)-3-Hydroxyoctanoyl-[acyl-carrier protein]. (3R)-3-Hydroxyoctanoyl-[acyl-carrier protein] + NADP+ <=> 3-Oxooctanoyl-[acp] + NADPH + H+ (R04536, EC 1.1.1.100). Catalysed by 3-oxoacyl-[acyl-carrier protein] reductase: fabG.
Step 11: (3R)-3-Hydroxyoctanoyl-[acyl-carrier protein] <=> trans-Oct-2-enoyl-[acp]. (3R)-3-Hydroxyoctanoyl-[acyl-carrier protein] <=> trans-Oct-2-enoyl-[acp] + H2O (R04537, EC 4.2.1.59). Catalysed by 3-hydroxyacyl-[acyl-carrier-protein] dehydratase: fabZ.
Step 12: trans-Oct-2-enoyl-[acp] <=> Octanoyl-[acp]. Octanoyl-[acp] + NAD+ <=> trans-Oct-2-enoyl-[acp] + NADH + H+ (R04958, EC 1.3.1.9). Catalysed by enoyl-[acyl-carrier protein] reductase I: CTJTET1_00545. Alternatively: Octanoyl-[acp] + NADP+ <=> trans-Oct-2-enoyl-[acp] + NADPH + H+ (R04959, EC 1.3.1.10). Catalysed by enoyl-[acyl-carrier protein] reductase I: CTJTET1_00545.
Step 13: Octanoyl-[acp] + Malonyl-[acyl-carrier protein] => 3-Oxodecanoyl-[acp]. Octanoyl-[acp] + Malonyl-[acyl-carrier protein] <=> 3-Oxodecanoyl-[acp] + CO2 + Acyl-carrier protein (R04960, EC 2.3.1.179). Catalysed by 3-oxoacyl-[acyl-carrier-protein] synthase II: CTJTET1_04275.
Step 14: 3-Oxodecanoyl-[acp] <=> (3R)-3-Hydroxydecanoyl-[acyl-carrier protein]. (3R)-3-Hydroxydecanoyl-[acyl-carrier protein] + NADP+ <=> 3-Oxodecanoyl-[acp] + NADPH (R04534, EC 1.1.1.100). Catalysed by 3-oxoacyl-[acyl-carrier protein] reductase: fabG.
Step 15: (3R)-3-Hydroxydecanoyl-[acyl-carrier protein] <=> trans-Dec-2-enoyl-[acp]. (3R)-3-Hydroxydecanoyl-[acyl-carrier protein] <=> trans-Dec-2-enoyl-[acp] + H2O (R04535, EC 4.2.1.59). Catalysed by 3-hydroxyacyl-[acyl-carrier-protein] dehydratase: fabZ.
Step 16: trans-Dec-2-enoyl-[acp] <=> Decanoyl-[acp]. Decanoyl-[acp] + NAD+ <=> trans-Dec-2-enoyl-[acp] + NADH + H+ (R04961, EC 1.3.1.9). Catalysed by enoyl-[acyl-carrier protein] reductase I: CTJTET1_00545. Alternatively: Decanoyl-[acp] + NADP+ <=> trans-Dec-2-enoyl-[acp] + NADPH + H+ (R04962, EC 1.3.1.10). Catalysed by enoyl-[acyl-carrier protein] reductase I: CTJTET1_00545.
Step 17: Decanoyl-[acp] + Malonyl-[acyl-carrier protein] => 3-Oxododecanoyl-[acp]. Decanoyl-[acp] + Malonyl-[acyl-carrier protein] <=> 3-Oxododecanoyl-[acp] + CO2 + Acyl-carrier protein (R04963, EC 2.3.1.179). Catalysed by 3-oxoacyl-[acyl-carrier-protein] synthase II: CTJTET1_04275.
Step 18: 3-Oxododecanoyl-[acp] <=> (3R)-3-Hydroxydodecanoyl-[acyl-carrier protein]. (3R)-3-Hydroxydodecanoyl-[acyl-carrier protein] + NADP+ <=> 3-Oxododecanoyl-[acp] + NADPH + H+ (R04964, EC 1.1.1.100). Catalysed by 3-oxoacyl-[acyl-carrier protein] reductase: fabG.
Step 19: (3R)-3-Hydroxydodecanoyl-[acyl-carrier protein] <=> trans-Dodec-2-enoyl-[acp]. (3R)-3-Hydroxydodecanoyl-[acyl-carrier protein] <=> trans-Dodec-2-enoyl-[acp] + H2O (R04965, EC 4.2.1.59). Catalysed by 3-hydroxyacyl-[acyl-carrier-protein] dehydratase: fabZ.
Step 20: trans-Dodec-2-enoyl-[acp] <=> Dodecanoyl-[acyl-carrier protein]. Dodecanoyl-[acyl-carrier protein] + NAD+ <=> trans-Dodec-2-enoyl-[acp] + NADH + H+ (R04724, EC 1.3.1.9). Catalysed by enoyl-[acyl-carrier protein] reductase I: CTJTET1_00545. Alternatively: Dodecanoyl-[acyl-carrier protein] + NADP+ <=> trans-Dodec-2-enoyl-[acp] + NADPH + H+ (R04725, EC 1.3.1.10). Catalysed by enoyl-[acyl-carrier protein] reductase I: CTJTET1_00545.
Step 21: Dodecanoyl-[acyl-carrier protein] + Malonyl-[acyl-carrier protein] => 3-Oxotetradecanoyl-[acp]. Dodecanoyl-[acyl-carrier protein] + Malonyl-[acyl-carrier protein] <=> 3-Oxotetradecanoyl-[acp] + CO2 + Acyl-carrier protein (R04726, EC 2.3.1.179). Catalysed by 3-oxoacyl-[acyl-carrier-protein] synthase II: CTJTET1_04275.
Step 22: 3-Oxotetradecanoyl-[acp] <=> (3R)-3-Hydroxytetradecanoyl-[acyl-carrier protein]. (3R)-3-Hydroxytetradecanoyl-[acyl-carrier protein] + NADP+ <=> 3-Oxotetradecanoyl-[acp] + NADPH + H+ (R04566, EC 1.1.1.100). Catalysed by 3-oxoacyl-[acyl-carrier protein] reductase: fabG.
Step 23: (3R)-3-Hydroxytetradecanoyl-[acyl-carrier protein] <=> trans-Tetradec-2-enoyl-[acp]. (3R)-3-Hydroxytetradecanoyl-[acyl-carrier protein] <=> trans-Tetradec-2-enoyl-[acp] + H2O (R04568, EC 4.2.1.59). Catalysed by 3-hydroxyacyl-[acyl-carrier-protein] dehydratase: fabZ.
Step 24: trans-Tetradec-2-enoyl-[acp] <=> Tetradecanoyl-[acp]. Tetradecanoyl-[acp] + NAD+ <=> trans-Tetradec-2-enoyl-[acp] + NADH + H+ (R04966, EC 1.3.1.9). Catalysed by enoyl-[acyl-carrier protein] reductase I: CTJTET1_00545. Alternatively: Tetradecanoyl-[acp] + NADP+ <=> trans-Tetradec-2-enoyl-[acp] + NADPH + H+ (R04967, EC 1.3.1.10). Catalysed by enoyl-[acyl-carrier protein] reductase I: CTJTET1_00545.
Step 25: Tetradecanoyl-[acp] + Malonyl-[acyl-carrier protein] => 3-Oxohexadecanoyl-[acp]. Tetradecanoyl-[acp] + Malonyl-[acyl-carrier protein] <=> 3-Oxohexadecanoyl-[acp] + CO2 + Acyl-carrier protein (R04968, EC 2.3.1.179). Catalysed by 3-oxoacyl-[acyl-carrier-protein] synthase II: CTJTET1_04275.
Step 26: 3-Oxohexadecanoyl-[acp] <=> (3R)-3-Hydroxypalmitoyl-[acyl-carrier protein]. (3R)-3-Hydroxypalmitoyl-[acyl-carrier protein] + NADP+ <=> 3-Oxohexadecanoyl-[acp] + NADPH + H+ (R04543, EC 1.1.1.100). Catalysed by 3-oxoacyl-[acyl-carrier protein] reductase: fabG.
Step 27: (3R)-3-Hydroxypalmitoyl-[acyl-carrier protein] <=> trans-Hexadec-2-enoyl-[acp]. (3R)-3-Hydroxypalmitoyl-[acyl-carrier protein] <=> trans-Hexadec-2-enoyl-[acp] + H2O (R04544, EC 4.2.1.59). Catalysed by 3-hydroxyacyl-[acyl-carrier-protein] dehydratase: fabZ.
Step 28: trans-Hexadec-2-enoyl-[acp] <=> Hexadecanoyl-[acp]. Hexadecanoyl-[acp] + NAD+ <=> trans-Hexadec-2-enoyl-[acp] + NADH + H+ (R04969, EC 1.3.1.9). Catalysed by enoyl-[acyl-carrier protein] reductase I: CTJTET1_00545. Alternatively: Hexadecanoyl-[acp] + NADP+ <=> trans-Hexadec-2-enoyl-[acp] + NADPH + H+ (R04970, EC 1.3.1.10). Catalysed by enoyl-[acyl-carrier protein] reductase I: CTJTET1_00545.

[Fatty acid biosynthesis, initiation (module M00082, complete in this genome)]
Step 1: Acetyl-CoA <=> Malonyl-CoA. ATP + Acetyl-CoA + HCO3- <=> ADP + Orthophosphate + Malonyl-CoA (R00742, EC 6.4.1.2). Catalysed by acetyl-CoA carboxylase, biotin carboxylase subunit: CTJTET1_00645; acetyl-CoA carboxylase carboxyl transferase subunit alpha: CTJTET1_01375; acetyl-CoA carboxylase carboxyl transferase subunit beta: CTJTET1_01520; acetyl-CoA carboxylase biotin carboxyl carrier protein: CTJTET1_00640.
Step 2: Malonyl-CoA => Malonyl-[acyl-carrier protein]. Malonyl-CoA + Acyl-carrier protein <=> CoA + Malonyl-[acyl-carrier protein] (R01626, EC 2.3.1.39). Catalysed by [acyl-carrier-protein] S-malonyltransferase: CTJTET1_01240.
Step 3: From the substrate of step 1: Acetyl-CoA => Acetyl-[acyl-carrier protein]. Reaction R01624. No gene is listed for this step.
Step 4: Acetyl-[acyl-carrier protein] + Malonyl-[acyl-carrier protein] => Acetoacetyl-[acp]. Reaction R04355 (CTJTET1_04275), as in step 1 of module M00083.
* Alternative to steps 3-4: Acetyl-CoA + Malonyl-[acyl-carrier protein] => Acetoacetyl-[acp]. Acetyl-CoA + Malonyl-[acyl-carrier protein] <=> Acetoacetyl-[acp] + CoA + CO2 (R10707, EC 2.3.1.180). Catalysed by 3-oxoacyl-[acyl-carrier-protein] synthase III: CTJTET1_01245.

[Further reactions]
* Acyl-[acyl-carrier protein] + Malonyl-[acyl-carrier protein] => 3-Oxoacyl-[acyl-carrier protein]. Acyl-[acyl-carrier protein] + Malonyl-[acyl-carrier protein] <=> 3-Oxoacyl-[acyl-carrier protein] + CO2 + Acyl-carrier protein (R02768, EC 2.3.1.179). Catalysed by 3-oxoacyl-[acyl-carrier-protein] synthase II: CTJTET1_04275.
* 3-Oxoacyl-[acyl-carrier protein] <=> (3R)-3-Hydroxyacyl-[acyl-carrier protein]. (3R)-3-Hydroxyacyl-[acyl-carrier protein] + NADP+ <=> 3-Oxoacyl-[acyl-carrier protein] + NADPH + H+ (R02767, EC 1.1.1.100). Catalysed by 3-oxoacyl-[acyl-carrier protein] reductase: fabG.
* (3R)-3-Hydroxyacyl-[acyl-carrier protein] <=> trans-2,3-Dehydroacyl-[acyl-carrier protein]. (3R)-3-Hydroxyacyl-[acyl-carrier protein] <=> trans-2,3-Dehydroacyl-[acyl-carrier protein] + H2O (R10208, EC 4.2.1.59). Catalysed by 3-hydroxyacyl-[acyl-carrier-protein] dehydratase: fabZ.
* trans-2,3-Dehydroacyl-[acyl-carrier protein] <=> Acyl-[acyl-carrier protein]. Acyl-[acyl-carrier protein] + NAD+ <=> trans-2,3-Dehydroacyl-[acyl-carrier protein] + NADH + H+ (R01403, EC 1.3.1.9). Catalysed by enoyl-[acyl-carrier protein] reductase I: CTJTET1_00545.
* trans-2,3-Dehydroacyl-[acyl-carrier protein] <=> Acyl-[acyl-carrier protein]. Acyl-[acyl-carrier protein] + NADP+ <=> trans-2,3-Dehydroacyl-[acyl-carrier protein] + NADPH + H+ (R01404, EC 1.3.1.10). Catalysed by enoyl-[acyl-carrier protein] reductase I: CTJTET1_00545.
* Hexadecanoyl-[acp] + Malonyl-[acyl-carrier protein] => 3-Oxostearoyl-[acp]. Hexadecanoyl-[acp] + Malonyl-[acyl-carrier protein] <=> 3-Oxostearoyl-[acp] + Acyl-carrier protein + CO2 (R07762, EC 2.3.1.179). Catalysed by 3-oxoacyl-[acyl-carrier-protein] synthase II: CTJTET1_04275.
* 3-Oxostearoyl-[acp] <=> (3R)-3-Hydroxyoctadecanoyl-[acyl-carrier protein]. 3-Oxostearoyl-[acp] + NADPH + H+ <=> (3R)-3-Hydroxyoctadecanoyl-[acyl-carrier protein] + NADP+ (R07763, EC 1.1.1.100). Catalysed by 3-oxoacyl-[acyl-carrier protein] reductase: fabG.
* (3R)-3-Hydroxyoctadecanoyl-[acyl-carrier protein] <=> (2E)-Octadecenoyl-[acp]. (3R)-3-Hydroxyoctadecanoyl-[acyl-carrier protein] <=> (2E)-Octadecenoyl-[acp] + H2O (R07764, EC 2.3.1.-, 4.2.1.-). Catalysed by 3-hydroxyacyl-[acyl-carrier-protein] dehydratase: fabZ.
* (2E)-Octadecenoyl-[acp] <=> Octadecanoyl-[acyl-carrier protein]. (2E)-Octadecenoyl-[acp] + NADH + H+ <=> Octadecanoyl-[acyl-carrier protein] + NAD+ (R07765, EC 1.3.1.9). Catalysed by enoyl-[acyl-carrier protein] reductase I: CTJTET1_00545.

[Other genes on the map]
* acpP (CTJTET1_01230): acyl carrier protein [K02078]

[Modules complete in this genome]
* Fatty acid biosynthesis, initiation (M00082)
* Fatty acid biosynthesis, elongation (M00083)
